Reactions with no subsystem in Blautia wexlerae (metagenomic species pangenome msp_0076) (part 3 of 3)
Subsystem of Gut microbiome atlas model msp_0076, a genome-scale metabolic model of Blautia wexlerae (metagenomic species pangenome msp_0076). It holds 491 reactions.

- ATP + 1,2-Diacyl-sn-glycerol dioctadecanoyl -> ADP + 1,2-dioctadecanoyl-sn-glycerol 3-phosphate in the cytosol. diacylglycerol kinase (n-C18:0) (EC 2.7.1.107), no gene assigned.
- ATP + 1,2-Diacyl-sn-glycerol dioctadec-11-enoyl -> ADP + 1,2-dioctadec-11-enoyl-sn-glycerol 3-phosphate in the cytosol. diacylglycerol kinase (n-C18:1) (EC 2.7.1.107), no gene assigned.
- NADH + H+ + trans-3-cis-5-dodecenoyl-[acyl-carrier protein] -> NAD + cis-dodec-5-enoyl-[acyl-carrier protein] in the cytosol. enoyl-[acyl-carrier-protein] reductase (NADH) (n-C12:1) (EC 1.3.1.9), no gene assigned.
- NADPH + H+ + trans-3-cis-5-dodecenoyl-[acyl-carrier protein] -> NADP + cis-dodec-5-enoyl-[acyl-carrier protein] in the cytosol. enoyl-[acyl-carrier-protein] reductase (NADPH) (n-C12:1) (EC 1.3.1.10), no gene assigned.
- NADH + H+ + trans-3-cis-7-myristoleoyl-[acyl-carrier protein] -> NAD + Tetradecenoyl-ACP in the cytosol. enoyl-[acyl-carrier-protein] reductase (NADH) (n-C14:1) (EC 1.3.1.9), no gene assigned.
- H2O + Tetradecenoyl-ACP -> H+ + ACP + tetradecenoate in the cytosol. fatty-acyl-ACP hydrolase (EC 3.1.2.14), no gene assigned.
- NADPH + H+ + trans-3-cis-7-myristoleoyl-[acyl-carrier protein] -> NADP + Tetradecenoyl-ACP in the cytosol. enoyl-[acyl-carrier-protein] reductase (NADPH) (n-C14:1) (EC 1.3.1.10), no gene assigned.
- NADH + H+ + trans-3-cis-9-palmitoleoyl-[acyl-carrier protein] -> NAD + Hexadecenoyl-ACP in the cytosol. enoyl-[acyl-carrier-protein] reductase (NADH) (n-C16:1) (EC 1.3.1.9), no gene assigned.
- H2O + Hexadecenoyl-ACP -> H+ + ACP + hexadecenoate in the cytosol. fatty-acyl-ACP hydrolase (EC 3.1.2.14), no gene assigned.
- NADPH + H+ + trans-3-cis-9-palmitoleoyl-[acyl-carrier protein] -> NADP + Hexadecenoyl-ACP in the cytosol. enoyl-[acyl-carrier-protein] reductase (NADPH) (n-C16:1) (EC 1.3.1.10), no gene assigned.
- NADH + H+ + trans-octadec-2-enoyl-[acyl-carrier protein] -> NAD + Octadecanoyl-ACP in the cytosol. enoyl-[acyl-carrier-protein] reductase (NADH) (n-C18:0) (EC 1.3.1.9), no gene assigned.
- NADPH + H+ + trans-octadec-2-enoyl-[acyl-carrier protein] -> NADP + Octadecanoyl-ACP in the cytosol. enoyl-[acyl-carrier-protein] reductase (NADPH) (n-C18:0) (EC 1.3.1.10), no gene assigned.
- NADH + H+ + trans-3-cis-11-vacceoyl-[acyl-carrier protein] -> NAD + Octadecenoyl-ACP in the cytosol. enoyl-[acyl-carrier-protein] reductase (NADH) (n-C18:1) (EC 1.3.1.9), no gene assigned.
- H2O + Octadecenoyl-ACP -> H+ + ACP + octadecenoate in the cytosol. fatty-acyl-ACP hydrolase (EC 3.1.2.14), no gene assigned.
- NADPH + H+ + trans-3-cis-11-vacceoyl-[acyl-carrier protein] -> NADP + Octadecenoyl-ACP in the cytosol. enoyl-[acyl-carrier-protein] reductase (NADPH) (n-C18:1) (EC 1.3.1.10), no gene assigned.
- H2O + (2E)-Octadecenoyl-CoA -> (S)-3-Hydroxyoctadecanoyl-CoA in the cytosol. 3-hydroxyacyl-CoA dehydratase (3-hydroxyoctadecanoyl-CoA) (EC 4.2.1.17), no gene assigned.
- ATP + CoA + H+ + Decanoate -> PPi + AMP + Decanoyl-CoA in the cytosol. fatty-acid-CoA ligase (decanoate transport via vectoral Co-A coupling) (EC 6.2.1.3), no gene assigned.
- ATP + CoA + H+ + Hexanoate -> PPi + AMP + Hexanoyl-CoA in the cytosol. fatty-acid-CoA ligase (hexanoate transport via vectoral Co-A coupling) (EC 6.2.1.3), no gene assigned.
- ATP + CoA + H+ + octanoate -> PPi + AMP + Octanoyl-CoA in the cytosol. fatty-acid-CoA ligase (octanoate transport via vectoral Co-A coupling) (EC 6.2.1.3), no gene assigned.
- H2O + Glycerophosphoserine -> L-Serine + Glycerol-3-phosphate in the cytosol. Glycerophosphodiester phosphodiesterase (Glycerophosphoserine) (EC 3.1.4.46), no gene assigned.
- L-Serine + CDP-diacylglycerol -> CMP + phosphatidylserine (Ecoli) in the cytosol. Phosphatidylserine syntase (Ecoli) (EC 2.7.8.8), no gene assigned.
- H+ + phosphatidylserine (Ecoli) -> CO2 + Phosphatidylethanolamine (Ecoli) in the cytosol. Phosphatidylserine decarboxylase (Ecoli) (EC 4.1.1.65), no gene assigned.
- CoA + 3-Oxostearoyl-CoA -> Acetyl-CoA + Palmitoyl-CoA in the cytosol. 3-ketoacyl-CoA thiolase (EC 2.3.1.16), no gene assigned.
- H2O + 1-Acyl-sn-glycero-3-phosphoethanolamine dodecanoyl -> H+ + Glycerophosphoethanolamine + ddca in the cytosol. Lysophospholipase L1 (2-acylglycerophosphoethanolamine, n-C12:0) (periplasm) (EC 3.1.1.5), no gene assigned.
- H2O + 1-Acyl-sn-glycero-3-phosphoethanolamine tetradecanoyl -> H+ + Glycerophosphoethanolamine + Myristic acid in the cytosol. Lysophospholipase L1 (2-acylglycerophosphoethanolamine, n-C14:0) (periplasm) (EC 3.1.1.5), no gene assigned.
- H2O + 1-Acyl-sn-glycero-3-phosphoethanolamine tetradec-7-enoyl -> H+ + Glycerophosphoethanolamine + tetradecenoate in the cytosol. Lysophospholipase L1 (2-acylglycerophosphoethanolamine, n-C14:1) (periplasm) (EC 3.1.1.5), no gene assigned.
- H2O + 1-Acyl-sn-glycero-3-phosphoethanolamine hexadecanoyl -> H+ + Palmitate + Glycerophosphoethanolamine in the cytosol. Lysophospholipase L1 (2-acylglycerophosphoethanolamine, n-C16:0) (periplasm) (EC 3.1.1.5), no gene assigned.
- H2O + 1-Acyl-sn-glycero-3-phosphoethanolamine hexadec-9-enoyl -> H+ + Glycerophosphoethanolamine + hexadecenoate in the cytosol. Lysophospholipase L1 (2-acylglycerophosphoethanolamine, n-C16:1) (periplasm) (EC 3.1.1.5), no gene assigned.
- H2O + H+ + L-2-Lysophosphatidylethanolamine -> Glycerophosphoethanolamine + ocdca in the cytosol. Lysophospholipase L1 (2-acylglycerophosphoethanolamine, n-C18:0) (periplasm) (EC 3.1.1.5), no gene assigned.
- H2O + L-2-Lysophosphatidylethanolamine -> H+ + Glycerophosphoethanolamine + octadecenoate in the cytosol. Lysophospholipase L1 (2-acylglycerophosphoethanolamine, n-C18:1) (periplasm) (EC 3.1.1.5), no gene assigned.
- H2O + 1-Acyl-sn-glycero-3-phosphoglycerol dodecanoyl -> H+ + ddca + Glycerophosphoglycerol in the cytosol. Lysophospholipase L1 (2-acylglycerophosphoglycerol, n-C12:0) (periplasm) (EC 3.1.1.5), no gene assigned.
- H2O + Glycerophosphoglycerol -> Glycerol-3-phosphate + Glycerol in the cytosol. Glycerophosphodiester phosphodiesterase (Glycerophosphoglycerol) (EC 3.1.4.46), no gene assigned.
- H2O + 1-Acyl-sn-glycero-3-phosphoglycerol tetradecanoyl -> H+ + Glycerophosphoglycerol + Myristic acid in the cytosol. Lysophospholipase L1 (2-acylglycerophosphoglycerol, n-C14:0) (periplasm) (EC 3.1.1.5), no gene assigned.
- H2O + 1-Acyl-sn-glycero-3-phosphoglycerol tetradec-7-enoyl -> H+ + Glycerophosphoglycerol + tetradecenoate in the cytosol. Lysophospholipase L1 (2-acylglycerophosphoglycerol, n-C14:1) (periplasm) (EC 3.1.1.5), no gene assigned.
- H2O + 1-Acyl-sn-glycero-3-phosphoglycerol hexadecanoyl -> H+ + Palmitate + Glycerophosphoglycerol in the cytosol. Lysophospholipase L1 (2-acylglycerophosphoglycerol, n-C16:0) (periplasm) (EC 3.1.1.5), no gene assigned.
- H2O + 1-Acyl-sn-glycero-3-phosphoglycerol hexadec-9-enoyl -> H+ + Glycerophosphoglycerol + hexadecenoate in the cytosol. Lysophospholipase L1 (2-acylglycerophosphoglycerol, n-C16:1) (periplasm) (EC 3.1.1.5), no gene assigned.
- H2O + 1-Acyl-sn-glycero-3-phosphoglycerol octadecanoyl -> H+ + ocdca + Glycerophosphoglycerol in the cytosol. Lysophospholipase L1 (2-acylglycerophosphoglycerol, n-C18:0) (periplasm) (EC 3.1.1.5), no gene assigned.
- H2O + 1-Acyl-sn-glycero-3-phosphoglycerol octadec-11-enoyl -> H+ + Glycerophosphoglycerol + octadecenoate in the cytosol. Lysophospholipase L1 (2-acylglycerophosphoglycerol, n-C18:1) (periplasm) (EC 3.1.1.5), no gene assigned.
- H2O + 2-dodecanoyl-sn-glycerol 3-phosphate -> H+ + Glycerol-3-phosphate + ddca in the cytosol. Lysophospholipase L2 (2-acylglycerophosphotidate, n-C12:0) (EC 3.1.1.5), no gene assigned.
- H2O + 2-tetradecanoyl-sn-glycerol 3-phosphate -> H+ + Glycerol-3-phosphate + Myristic acid in the cytosol. Lysophospholipase L2 (2-acylglycerophosphotidate, n-C14:0) (EC 3.1.1.5), no gene assigned.
- H2O + 2-tetradec-7-enoyl-sn-glycerol 3-phosphate -> H+ + Glycerol-3-phosphate + tetradecenoate in the cytosol. Lysophospholipase L2 (2-acylglycerophosphotidate, n-C14:1) (EC 3.1.1.5), no gene assigned.
- H2O + 2-hexadecanoyl-sn-glycerol 3-phosphate -> H+ + Glycerol-3-phosphate + Palmitate in the cytosol. Lysophospholipase L2 (2-acylglycerophosphotidate, n-C16:0) (EC 3.1.1.5), no gene assigned.
- H2O + 2-hexadec-9-enoyl-sn-glycerol 3-phosphate -> H+ + Glycerol-3-phosphate + hexadecenoate in the cytosol. Lysophospholipase L2 (2-acylglycerophosphotidate, n-C16:1) (EC 3.1.1.5), no gene assigned.
- H2O + 2-octadecanoyl-sn-glycerol 3-phosphate -> H+ + Glycerol-3-phosphate + ocdca in the cytosol. Lysophospholipase L2 (2-acylglycerophosphotidate, n-C18:0) (EC 3.1.1.5), no gene assigned.
- H2O + 2-octadec-11-enoyl-sn-glycerol 3-phosphate -> H+ + Glycerol-3-phosphate + octadecenoate in the cytosol. Lysophospholipase L2 (2-acylglycerophosphotidate, n-C18:1) (EC 3.1.1.5), no gene assigned.
- H2O + 2-Acyl-sn-glycero-3-phosphoethanolamine dodecanoyl -> H+ + Glycerophosphoethanolamine + ddca in the cytosol. Lysophospholipase L2 (2-acylglycerophosphoethanolamine, n-C12:0) (EC 3.1.1.5), no gene assigned.
- H2O + 2-Acyl-sn-glycero-3-phosphoethanolamine tetradecanoyl -> H+ + Glycerophosphoethanolamine + Myristic acid in the cytosol. Lysophospholipase L2 (2-acylglycerophosphoethanolamine, n-C14:0) (EC 3.1.1.5), no gene assigned.
- H2O + 2-Acyl-sn-glycero-3-phosphoethanolamine tetradec-7-enoyl -> H+ + Glycerophosphoethanolamine + tetradecenoate in the cytosol. Lysophospholipase L2 (2-acylglycerophosphoethanolamine, n-C14:1) (EC 3.1.1.5), no gene assigned.
- H2O + 2-Acyl-sn-glycero-3-phosphoethanolamine (n-C16:0) -> H+ + Palmitate + Glycerophosphoethanolamine in the cytosol. Lysophospholipase L2 (2-acylglycerophosphoethanolamine, n-C16:0) (EC 3.1.1.5), no gene assigned.
- H2O + 2-Acyl-sn-glycero-3-phosphoethanolamine hexadec-9-enoyl -> H+ + Glycerophosphoethanolamine + hexadecenoate in the cytosol. Lysophospholipase L2 (2-acylglycerophosphoethanolamine, n-C16:1) (EC 3.1.1.5), no gene assigned.
- H2O + 2-Acyl-sn-glycero-3-phosphoethanolamine (n-C18:0) -> H+ + Glycerophosphoethanolamine + ocdca in the cytosol. Lysophospholipase L2 (2-acylglycerophosphoethanolamine, n-C18:0) (EC 3.1.1.5), no gene assigned.
- H2O + 2-Acyl-sn-glycero-3-phosphoethanolamine octadec-11-enoyl -> H+ + Glycerophosphoethanolamine + octadecenoate in the cytosol. Lysophospholipase L2 (2-acylglycerophosphoethanolamine, n-C18:1) (EC 3.1.1.5), no gene assigned.
- H2O + 2-Acyl-sn-glycero-3-phosphoglycerol dodecanoyl -> H+ + ddca + Glycerophosphoglycerol in the cytosol. Lysophospholipase L2 (2-acylglycerophosphoglycerol, n-C12:0) (EC 3.1.1.5), no gene assigned.
- H2O + 2-Acyl-sn-glycero-3-phosphoglycerol tetradecanoyl -> H+ + Glycerophosphoglycerol + Myristic acid in the cytosol. Lysophospholipase L2 (2-acylglycerophosphoglycerol, n-C14:0) (EC 3.1.1.5), no gene assigned.
- H2O + 2-Acyl-sn-glycero-3-phosphoglycerol tetradec-7-enoyl -> H+ + Glycerophosphoglycerol + tetradecenoate in the cytosol. Lysophospholipase L2 (2-acylglycerophosphoglycerol, n-C14:1) (EC 3.1.1.5), no gene assigned.
- H2O + 2-Acyl-sn-glycero-3-phosphoglycerol hexadecanoyl -> H+ + Palmitate + Glycerophosphoglycerol in the cytosol. Lysophospholipase L2 (2-acylglycerophosphoglycerol, n-C16:0) (EC 3.1.1.5), no gene assigned.
- H2O + 2-Acyl-sn-glycero-3-phosphoglycerol hexadec-9-enoyl -> H+ + Glycerophosphoglycerol + hexadecenoate in the cytosol. Lysophospholipase L2 (2-acylglycerophosphoglycerol, n-C16:1) (EC 3.1.1.5), no gene assigned.
- H2O + 2-Acyl-sn-glycero-3-phosphoglycerol octadecanoyl -> H+ + ocdca + Glycerophosphoglycerol in the cytosol. Lysophospholipase L2 (2-acylglycerophosphoglycerol, n-C18:0) (EC 3.1.1.5), no gene assigned.
- H2O + 2-Acyl-sn-glycero-3-phosphoglycerol octadec-11-enoyl -> H+ + Glycerophosphoglycerol + octadecenoate in the cytosol. Lysophospholipase L2 (2-acylglycerophosphoglycerol, n-C18:1) (EC 3.1.1.5), no gene assigned.
- ATP + L-Lysine + H+ + tRNA(Lys) -> PPi + AMP + L-Lysine-tRNA (Lys) in the cytosol. Lysyl-tRNA synthetase (EC 6.1.1.6), no gene assigned.
- H2O + two disacharide linked murein units, pentapeptide crosslinked tetrapeptide (A2pm->D-ala) (middle of chain) <-> Ala-Ala + two disacharide linked murein units, tripeptide crosslinked tetrapeptide (A2pm->D-ala) (middle of chain) in the cytosol. murein L,D-carboxypeptidase (murein5px4p) (periplasm) (EC 3.4.17.13), no gene assigned.
- H2O + two linked disacharide pentapeptide murein units (uncrosslinked, middle of chain) <-> Ala-Ala + two linked disacharide pentapeptide and tripeptide murein units (uncrosslinked, middle of chain) in the cytosol. murein L,D-carboxypeptidase (murein5p5p) (periplasm) (EC 3.4.17.13), no gene assigned.
- H2O + dIMP -> Phosphate + H+ + Deoxyinosine in the cytosol. 5'-nucleotidase (dIMP) (EC 3.1.3.5), no gene assigned.
- H2O + GTP -> H+ + Guanosine + Triphosphate in the cytosol. Nucleoside triphosphate tripolyhydrolase (EC 3.1.5.1), no gene assigned.
- ATP + Phosphate + H+ <-> ADP + PPi in the cytosol. polyphosphate kinase (EC 2.7.4.1), no gene assigned.
- H2O + ATP + GTP + Sulfate -> Phosphate + PPi + GDP + APS in the cytosol. Sulfate adenyltransferase (EC 2.7.7.4), no gene assigned.
- H2O + UDP-N-acetylglucosamine -> UMP + N-Acetyl-D-glucosamine1-phosphate in the cytosol. UDP-N-acetyl-D-glucosamine pyrophosphohydrolase (periplasm) (EC 3.6.1.45), no gene assigned.
- H2O + N-Acetyl-D-glucosamine1-phosphate -> Phosphate + H+ + N-Acetyl-D-glucosamine in the cytosol. N-acetyl-D-glucosamine 1-phosphatase (periplasm) (EC 3.1.3.10), no gene assigned.
- H2O + UDP-galactose -> UMP + D-Galactose 1-phosphate in the cytosol. UDPgalactose pyrophosphohydrolase (EC 3.6.1.45), no gene assigned.
- H2O + UDPglucuronate -> UMP + D-Glucuronate 1-phosphate in the cytosol. UDP-D-glucuronate pyrophosphohydrolase (periplasm) (EC 3.6.1.45), no gene assigned.
- NADH + H+ + L-Sorbose -> NAD + D-Gulitol in the cytosol. L-sorbitol dehydrogenase (L-sorbose-producing) (EC 1.1.1.14), no gene assigned.
- Amylose <-> Glycogen in the cytosol. 1,4-alpha-glucan branching enzyme (EC 2.4.1.18), no gene assigned.
- Phosphate + H+ + Glycogen <-> Glucose-1-phosphate + glycogen(n-1) in the cytosol. cpd00155 phosphorylase (EC 2.4.1.1), no gene assigned.
- Phosphate + H+ + branching glycogen <-> Glucose-1-phosphate + glycogen(n-1)branch in the cytosol. glycogen phosphorylase (EC 2.4.1.1), no gene assigned.
- ADPglucose + glycogen(n-1) <-> ADP + Glycogen in the cytosol. glycogen synthase (ADPGlc) (EC 2.4.1.21), no gene assigned.
- Glycogen <-> branching glycogen in the cytosol. 1,4-alpha-glucan branching enzyme (glycogen -> bglycogen) (EC 2.4.1.18), no gene assigned.
- NADH + L-Glutamyl 5-phosphate <-> NAD + Phosphate + L-Glutamate5-semialdehyde in the cytosol. glutamate-5-semialdehyde dehydrogenase (EC 1.2.1.41), no gene assigned.
- ATP + CoA + H+ + hexacosanoate -> PPi + AMP + Hexacosanoyl-CoA in the cytosol. fatty-acid--CoA ligase (n-C26:0), peroxisomal (EC 6.2.1.3), no gene assigned.
- ATP + CoA + H+ + tetracosanoate -> PPi + AMP + Lignoceroyl-CoA in the cytosol. fatty-acid--CoA ligase (n-C24:0), peroxisomal (EC 6.2.1.3), no gene assigned.
- H2O + Octadecynoyl-ACP -> H+ + ACP + octadecynoate in the cytosol. fatty-acyl-ACP hydrolase (EC 3.1.2.14), no gene assigned.
- ATP + CoA + H+ + octadecynoate -> PPi + AMP + Octadecynoyl-CoA in the cytosol. fatty-acid--CoA ligase (octadecynoate) (EC 6.2.1.3), no gene assigned.
- H2O + trans-Hexacos-2-enoyl-CoA <-> (S)-3-Hydroxyhexacosyl-CoA in the cytosol. 3-hydroxyacyl-CoA dehydratase (3-hydroxyhexacosyl-CoA), peroxisomal (EC 4.2.1.17), no gene assigned.
- CoA + 3-Oxohexacosyl-CoA -> Acetyl-CoA + Lignoceroyl-CoA in the cytosol. acetyl-CoA acyltransferase (tetracosanoyl-CoA), peroxisomal (EC 2.3.1.16), no gene assigned.
- S + Dethiobiotin -> 2 H+ + BIOT in the cytosol. biotin synthase (EC 2.8.1.6), no gene assigned.
- AIR -> Phosphate + Glycolaldehyde + Toxopyrimidine in the cytosol. 4-amino-5-hydroxymethyl-2-methylpyrimidine synthetase, no gene assigned.
- S-Adenosyl-L-methionine + Cytosine -> S-Adenosyl-homocysteine + H+ + 5-Methylcytosine in the cytosol. cytosine 5-methyltransferase (EC 2.1.1.37), no gene assigned.
- 2,3-Dihydroxy-3-methylvalerate -> H2O + (R)-2-Oxo-3-methylpentanoate in the cytosol. dihydroxy-acid dehydratase (2,3-dihydroxy-3-methylpentanoate) (EC 4.2.1.9), no gene assigned.
- Starch <-> Dextrin in the cytosol. alpha-amylase (EC 3.2.1.1), no gene assigned.
- 2 H2O + Arabinan <-> 3 L-Arabinose in the cytosol. alpha-N-arabinofuranosidase (EC 3.2.1.55), no gene assigned.
- H2O + 1,4-beta-D-Xylan <-> Xylose in the cytosol. xylan 1,4-beta-xylosidase (EC 3.2.1.37), no gene assigned.
- ATP + CoA + Fatty acid (Iso-C16:1) -> PPi + AMP + Iso-C16:1 CoA in the cytosol. fatty-acid--CoA ligase (Iso-C16:1) (EC 6.2.1.3), no gene assigned.
- ATP + CoA + Fatty acid (Anteiso-C17:1) -> PPi + AMP + Anteiso-C17:1 CoA in the cytosol. fatty-acid--CoA ligase (anteiso-C17:1) (EC 6.2.1.3), no gene assigned.
- ATP + CoA + Fatty acid (Iso-C17:1) -> PPi + AMP + Iso-C17:1 CoA in the cytosol. fatty-acid--CoA ligase (Iso-C17:1) (EC 6.2.1.3), no gene assigned.
- H2O + CMP + H+ -> NH3 + UMP in the cytosol. dCMP deaminase (CMP) (EC 3.5.4.12), no gene assigned.
- NAD + GTP -> NADP + GDP in the cytosol. NAD kinase (GTP) (EC 2.7.1.23), no gene assigned.
- NAD + dGTP -> NADP + dGDP in the cytosol. NAD kinase (dGTP) (EC 2.7.1.23), no gene assigned.
- NAD + TTP -> NADP + dTDP in the cytosol. NAD kinase (dTTP) (EC 2.7.1.23), no gene assigned.
- H2O + ATP + Cbl <-> Phosphate + PPi + Calomide in the cytosol. cob(I)alamin adenosyltransferase (EC 2.5.1.17), no gene assigned.
- 45 CDPglycerol + N-Acetyl-beta-D-mannosaminyl-1,4-N-acetyl-D- glucosaminyldiphosphoundecaprenol -> 45 CMP + Prenol-45n teichoic acid in the cytosol. CDP-glycerol:poly(glycerophosphate) glycerophosphotransferase (EC 2.7.8.12), no gene assigned.
- 45 UDP-glucose + Prenol-45n teichoic acid -> 45 UDP + Prenol-45n teichoic acid-glucose substituted in the cytosol. Poly(glycerol-phosphate) alpha-glucosyltransferase (EC 2.4.1.52), no gene assigned.
- Prenol-45n teichoic acid + Peptidoglycan polymer (n-1 subunits) -> Undecaprenylphosphate + glycerol teichoic acid (n=45), linked, unsubstituted in the cytosol. Teichoic acid (unsubstituted) export (EC 3.6.3.40), no gene assigned.
- Prenol-45n teichoic acid-alanine substituted + Peptidoglycan polymer (n-1 subunits) -> Undecaprenylphosphate + glycerol teichoic acid (n=45), linked, D-ala substituted in the cytosol. Teichoic acid (D-alanine substituted) export (EC 3.6.3.40), no gene assigned.
- CO2 + Diisoheptadecanoylphosphatidylethanolamine -> 2 H+ + Diisoheptadecanoylphosphatidylserine in the cytosol. isoheptadecanoyl-phosphatidylserine decarboxylase (EC 4.1.1.65), no gene assigned.
- CO2 + Dianteisoheptadecanoylphosphatidylethanolamine -> 2 H+ + Dianteisoheptadecanoylphosphatidylserine in the cytosol. anteisoheptadecanoyl-phosphatidylserine decarboxylase (EC 4.1.1.65), no gene assigned.
- CO2 + Diisotetradecanoylphosphatidylethanolamine -> 2 H+ + Diisotetradecanoylphosphatidylserine in the cytosol. isotetradecanoyl-phosphatidylserine decarboxylase (EC 4.1.1.65), no gene assigned.
- CO2 + Diisopentadecanoylphosphatidylethanolamine -> 2 H+ + Diisopentadecanoylphosphatidylserine in the cytosol. isopentadecanoyl-phosphatidylserine decarboxylase (EC 4.1.1.65), no gene assigned.
- CO2 + Dianteisopentadecanoylphosphatidylethanolamine -> 2 H+ + Dianteisopentadecanoylphosphatidylserine in the cytosol. anteisopentadecanoyl-phosphatidylserine decarboxylase (EC 4.1.1.65), no gene assigned.
- CO2 + Diisohexadecanoylphosphatidylethanolamine -> 2 H+ + Diisohexadecanoylphosphatidylserine in the cytosol. isohexadecanoyl-phosphatidylserine decarboxylase (EC 4.1.1.65), no gene assigned.
- ATP + 1,2-Diisoheptadecanoyl-sn-glycerol -> ADP + 1,2-diisoheptadecanoyl-sn-glycerol 3-phosphate in the cytosol. isoheptadecanoyl-Diacylglycerol kinase (EC 2.7.1.107), no gene assigned.
- ATP + 1,2-Dianteisoheptadecanoyl-sn-glycerol -> ADP + 1,2-dianteisoheptadecanoyl-sn-glycerol 3-phosphate in the cytosol. anteisoheptadecanoyl-Diacylglycerol kinase (EC 2.7.1.107), no gene assigned.
- ATP + 1,2-Diisotetradecanoyl-sn-glycerol -> ADP + 1,2-diisotetradecanoyl-sn-glycerol 3-phosphate in the cytosol. isotetradecanoyl-Diacylglycerol kinase (EC 2.7.1.107), no gene assigned.
- ATP + 1,2-Diisopentadecanoyl-sn-glycerol -> ADP + 1,2-diisopentadecanoyl-sn-glycerol 3-phosphate in the cytosol. isopentadecanoyl-Diacylglycerol kinase (EC 2.7.1.107), no gene assigned.
- ATP + 1,2-Dianteisopentadecanoyl-sn-glycerol -> ADP + 1,2-dianteisopentadecanoyl-sn-glycerol 3-phosphate in the cytosol. anteisopentadecanoyl-Diacylglycerol kinase (EC 2.7.1.107), no gene assigned.
- ATP + 1,2-Diisohexadecanoyl-sn-glycerol -> ADP + 1,2-diisohexadecanoyl-sn-glycerol 3-phosphate in the cytosol. isohexadecanoyl-Diacylglycerol kinase (EC 2.7.1.107), no gene assigned.
- 24 CDPglycerol + Diglucosyl-1,2 dipalmitoylglycerol -> 24 CMP + Palmitoyllipoteichoic acid (n=24), linked, unsubstituted in the cytosol. palmitoyl-lipoteichoic acid synthesis (n=24), linked, unsubstituted (EC 2.7.8.12), no gene assigned.
- 24 UDP-glucose + Palmitoyllipoteichoic acid (n=24), linked, unsubstituted -> 24 UDP + Palmitoyllipoteichoic acid (n=24), linked, glucose substituted in the cytosol. palmitoyl-lipoteichoic acid synthesis (n=24), linked, glucose substituted (EC 2.4.1.52), no gene assigned.
- 24 CDPglycerol + Diglucosyl-1,2 dimyristoylglycerol -> 24 CMP + Myristoyllipoteichoic acid (n=24), linked, unsubstituted in the cytosol. myristoyl-lipoteichoic acid synthesis (n=24), linked, unsubstituted (EC 2.7.8.12), no gene assigned.
- 24 UDP-glucose + Myristoyllipoteichoic acid (n=24), linked, unsubstituted -> 24 UDP + Myristoyllipoteichoic acid (n=24), linked, glucose substituted in the cytosol. myristoyl-lipoteichoic acid synthesis (n=24), linked, glucose substituted (EC 2.4.1.52), no gene assigned.
- 24 CDPglycerol + Diglucosyl-1,2 distearoylglycerol -> 24 CMP + Stearoyllipoteichoic acid (n=24), linked, unsubstituted in the cytosol. stearoyl-lipoteichoic acid synthesis (n=24), linked, unsubstituted (EC 2.7.8.12), no gene assigned.
- 24 UDP-glucose + Stearoyllipoteichoic acid (n=24), linked, unsubstituted -> 24 UDP + Stearoyllipoteichoic acid (n=24), linked, glucose substituted in the cytosol. stearoyl-lipoteichoic acid synthesis (n=24), linked, glucose substituted (EC 2.4.1.52), no gene assigned.
- 24 CDPglycerol + Diglucosyl-1,2 diisoheptadecanoylglycerol -> 24 CMP + Isoheptadecanoyllipoteichoic acid (n=24), linked, unsubstituted in the cytosol. isoheptadecanoyl-lipoteichoic acid synthesis (n=24), linked, unsubstituted (EC 2.7.8.12), no gene assigned.
- 24 UDP-glucose + Isoheptadecanoyllipoteichoic acid (n=24), linked, unsubstituted -> 24 UDP + Isoheptadecanoyllipoteichoic acid (n=24), linked, glucose substituted in the cytosol. isoheptadecanoyl-lipoteichoic acid synthesis (n=24), linked, glucose substituted (EC 2.4.1.52), no gene assigned.
- 24 CDPglycerol + Diglucosyl-1,2 dianteisoheptadecanoylglycerol -> 24 CMP + Anteisoheptadecanoyllipoteichoic acid (n=24), linked, unsubstituted in the cytosol. anteisoheptadecanoyl-lipoteichoic acid synthesis (n=24), linked, unsubstituted (EC 2.7.8.12), no gene assigned.
- 24 UDP-glucose + Anteisoheptadecanoyllipoteichoic acid (n=24), linked, unsubstituted -> 24 UDP + Anteisoheptadecanoyllipoteichoic acid (n=24), linked, glucose substituted in the cytosol. anteisoheptadecanoyl-lipoteichoic acid synthesis (n=24), linked, glucose substituted (EC 2.4.1.52), no gene assigned.
- 24 CDPglycerol + Diglucosyl-1,2 diisotetradecanoylglycerol -> 24 CMP + Isotetradecanoyllipoteichoic acid (n=24), linked, unsubstituted in the cytosol. isotetradecanoyl-lipoteichoic acid synthesis (n=24), linked, unsubstituted (EC 2.7.8.12), no gene assigned.
- 24 UDP-glucose + Isotetradecanoyllipoteichoic acid (n=24), linked, unsubstituted -> 24 UDP + Isotetradecanoyllipoteichoic acid (n=24), linked, glucose substituted in the cytosol. isotetradecanoyl-lipoteichoic acid synthesis (n=24), linked, glucose substituted (EC 2.4.1.52), no gene assigned.
- 24 CDPglycerol + Diglucosyl-1,2 diisopentadecanoylglycerol -> 24 CMP + Isopentadecanoyllipoteichoic acid (n=24), linked, unsubstituted in the cytosol. isopentadecanoyl-lipoteichoic acid synthesis (n=24), linked, unsubstituted (EC 2.7.8.12), no gene assigned.
- 24 UDP-glucose + Isopentadecanoyllipoteichoic acid (n=24), linked, unsubstituted -> 24 UDP + Isopentadecanoyllipoteichoic acid (n=24), linked, glucose substituted in the cytosol. isopentadecanoyl-lipoteichoic acid synthesis (n=24), linked, glucose substituted (EC 2.4.1.52), no gene assigned.
- 24 CDPglycerol + Diglucosyl-1,2 dianteisopentadecanoylglycerol -> 24 CMP + Anteisopentadecanoyllipoteichoic acid (n=24), linked, unsubstituted in the cytosol. anteisopentadecanoyl-lipoteichoic acid synthesis (n=24), linked, unsubstituted (EC 2.7.8.12), no gene assigned.
- 24 UDP-glucose + Anteisopentadecanoyllipoteichoic acid (n=24), linked, unsubstituted -> 24 UDP + Anteisopentadecanoyllipoteichoic acid (n=24), linked, glucose substituted in the cytosol. anteisopentadecanoyl-lipoteichoic acid synthesis (n=24), linked, glucose substituted (EC 2.4.1.52), no gene assigned.
- 24 CDPglycerol + Diglucosyl-1,2 diisohexadecanoylglycerol -> 24 CMP + Isohexadecanoyllipoteichoic acid (n=24), linked, unsubstituted in the cytosol. isohexadecanoyl-lipoteichoic acid synthesis (n=24), linked, unsubstituted (EC 2.7.8.12), no gene assigned.
- 24 UDP-glucose + Isohexadecanoyllipoteichoic acid (n=24), linked, unsubstituted -> 24 UDP + Isohexadecanoyllipoteichoic acid (n=24), linked, glucose substituted in the cytosol. isohexadecanoyl-lipoteichoic acid synthesis (n=24), linked, glucose substituted (EC 2.4.1.52), no gene assigned.
- ATP + CoA + H+ + fa1 -> PPi + AMP + Iso-C14:0 CoA in the cytosol. fatty-acid--CoA ligase (Iso-C14:0) (EC 6.2.1.3), no gene assigned.
- ATP + CoA + H+ + fa4 -> PPi + AMP + Anteiso-C15:0 CoA in the cytosol. fatty-acid--CoA ligase (anteiso-C15:0) (EC 6.2.1.3), no gene assigned.
- ATP + CoA + H+ + fa3 -> PPi + AMP + Iso-C15:0 CoA in the cytosol. fatty-acid--CoA ligase (Iso-C15:0) (EC 6.2.1.3), no gene assigned.
- ATP + CoA + H+ + fa6 -> PPi + AMP + Iso-C16:0 CoA in the cytosol. fatty-acid--CoA ligase (Iso-C16:0) (EC 6.2.1.3), no gene assigned.
- ATP + CoA + H+ + fa12 -> PPi + AMP + Anteiso-C17:0 CoA in the cytosol. fatty-acid--CoA ligase (anteiso-C17:0) (EC 6.2.1.3), no gene assigned.
- ATP + CoA + H+ + fa11 -> PPi + AMP + Iso-C17:0 CoA in the cytosol. fatty-acid--CoA ligase (Iso-C17:0) (EC 6.2.1.3), no gene assigned.
- S-Adenosyl-L-methionine + tRNA uridine -> S-Adenosyl-homocysteine + H+ + tRNA containing thymine in the cytosol. S-Adenosyl-L-methionine:tRNA (uracil-5-)-methyltransferase (EC 2.1.1.35), no gene assigned.
- S-Adenosyl-L-methionine + tRNA guanine -> S-Adenosyl-homocysteine + H+ + tRNA containing N1-methylguanine in the cytosol. S-Adenosyl-L-methionine:tRNA (guanine-N1-)-methyltransferase (EC 2.1.1.31), no gene assigned.
- S-Adenosyl-L-methionine + tRNA guanine -> S-Adenosyl-homocysteine + tRNA containing N7-methylguanine in the cytosol. S-Adenosyl-L-methionine:tRNA (guanine-N7-)-methyltransferase (EC 2.1.1.33), no gene assigned.
- S-Adenosyl-L-methionine + tRNA guanine -> S-Adenosyl-homocysteine + H+ + tRNA containing 2'-O-methylguanosine in the cytosol. S-Adenosyl-L-methionine:tRNA (guanosine-2'-O-)-methyltransferase (EC 2.1.1.34), no gene assigned.
- H2O + Penicillin G -> H+ + Benzylpenicilloic acid in the cytosol. rxn11599 (EC 3.5.2.6), no gene assigned.
- S-Adenosyl-L-methionine + tRNA UpsiC -> S-Adenosyl-homocysteine + H+ + tRNA TpsiC in the cytosol. S-Adenosyl-L-methionine:tRNA (uracil-5-)-methyltransferase (EC 2.1.1.35), no gene assigned.
- Fe2+ + Protoporphyrin <-> Heme + 2 H+ in the cytosol. ferrochelatase, no gene assigned.
- NADPH + H+ + 3-Oxodecanoyl-CoA <-> NADP + (R)-Hydroxydecanoyl-CoA in the cytosol. (3R)-3-Hydroxyacyl-CoA:NADP+ oxidoreductase (EC 1.1.1.36), no gene assigned.
- NADPH + H+ + 3-Oxododecanoyl-CoA <-> NADP + (R)-3-Hydroxydodecanoyl-CoA in the cytosol. (R)-Hydroxyacyl-CoA:NADP oxidoreductase (EC 1.1.1.36), no gene assigned.
- NADPH + H+ + 3-Oxotetradecanoyl-CoA <-> NADP + (R)-3-hydroxytetradecanoyl-coa in the cytosol. (3R)-3-Hydroxyacyl-CoA:NADP+ oxidoreductase (EC 1.1.1.36), no gene assigned.
- NADPH + H+ + 3-Oxohexanoyl-CoA <-> NADP + (R)-Hydroxyhexanoyl-CoA in the cytosol. (3R)-3-Hydroxyacyl-CoA:NADP+ oxidoreductase (EC 1.1.1.36), no gene assigned.
- NADPH + H+ + 3-Oxooctanoyl-CoA <-> NADP + (R)-Hydroxyoctanoyl-CoA in the cytosol. (3R)-3-Hydroxyacyl-CoA:NADP+ oxidoreductase (EC 1.1.1.36), no gene assigned.
- PPi + AICAR <-> PRPP + C04051 in the cytosol. adenine phosphoribosyltransferase (EC 2.4.2.7), no gene assigned.
- H2O + Crotonyl-CoA <-> 3-Hydroxybutyryl-CoA in the cytosol. 3-Hydroxybutyryl-CoA-hydratase, no gene assigned.
- NAD + 3-Hydroxybutyryl-CoA <-> NADH + H+ + Acetoacetyl-CoA in the cytosol. 3-Hydroxybutyryl-CoA-reductase, no gene assigned.
- NADP + H+ + ferrodoxin (reduced form 4:2) <-> NADPH + ferrodoxin (oxidized form 4:2) in the cytosol. ferredoxin-NADP reductase (EC 1.18.1.2), no gene assigned.
- L-Proline + Ubiquinone-8 -> H+ + 1-Pyrroline-5-carboxylate + Ubiquinol-8 in the cytosol. proline oxidase (EC 1.5.1.2), no gene assigned.
- 4-Aminobutanal + 1,3-Propanediamine + FADH2 -> H2O + FAD + Spermidine in the cytosol. Spermidine dehydrogenase, no gene assigned.
- 2 Undecaprenyl-diphospho-N-acetylmuramoyl--N-acetylglucosamine-L-ala-D-glu-meso-2-6-diaminopimeloyl-D-ala-D-ala -> 2 H+ + 2 Bactoprenyl diphosphate + two linked disacharide pentapeptide murein units (uncrosslinked, middle of chain) in the cytosol. Peptidoglycan subunit synthesis, no gene assigned.
- ATP + N-Acetyl-D-hexosamine <-> ADP + N-Acetyl-alpha-D-hexosamine 1-phosphate in the cytosol. ATP:N-acetyl-D-hexosamine 1-phosphotransferase (EC 2.7.1.162), no gene assigned.
- ATP + tRNA uridine + C15812 <-> PPi + AMP + C15811 + tRNA containing s2U in the cytosol. [enzyme]-S-sulfanylcysteine:tRNA-uridine sulfurtransferase(ATP-hydrolysing) (EC 2.8.1.4), no gene assigned.
- ATP + Protein tyrosine -> ADP + Protein tyrosine phosphate in the cytosol. ATP:[protein]-L-tyrosine O-phosphotransferase (receptor-type) (EC 2.7.10.1, 2.7.10.2, 2.7.12.1, 2.7.12.2), no gene assigned.
- H2O + Protein tyrosine phosphate -> Phosphate + H+ + Protein tyrosine in the cytosol. Protein-tyrosine-phosphate phosphohydrolase (EC 3.1.3.48), no gene assigned.